AGORA 1.03 Bacteroides ovatus SD CMC 3f: CoA synthesis
Organism: Bacteroides ovatus SD CMC 3f
10 reactions and 8 genes.

- apoprotein + Coenzyme A => acyl carrier protein + proton + adenosine 3,5-bismonophosphate(4-) in the cytosol. acyl-carrier protein synthase (EC 2.7.8.7), no gene assigned.
- 3-methyl-2-oxobutanoate + Water + 5,10-Methylenetetrahydrofolate => 2-Dehydropantoate + 5,6,7,8-Tetrahydrofolate in the cytosol. 3-methyl-2-oxobutanoate hydroxymethyltransferase (EC 2.1.2.11), encoded by 702443.3.peg.1180.
- 2-Dehydropantoate + proton + Nicotinamide adenine dinucleotide phosphate - reduced <=> Nicotinamide adenine dinucleotide phosphate + (R)-Pantoate in the cytosol. 2 dehydropantoate 2 reductase, encoded by 702443.3.peg.34 or 702443.3.peg.5349.
- beta-alanine + ATP + (R)-Pantoate => AMP + proton + (R)-Pantothenate + Diphosphate in the cytosol. pantothenate synthase (EC 6.3.2.1), encoded by 702443.3.peg.1424.
- ATP + (R)-Pantothenate => D-4-Phosphopantothenate + ADP + proton in the cytosol. Pantothenate Kinase (EC 2.7.1.33), encoded by 702443.3.peg.2320.
- D-4-Phosphopantothenate + ATP + L-cysteine => N-((R)-4-Phosphopantothenoyl)-L-cysteine + AMP + proton + Diphosphate in the cytosol. Phosphopantothenate-Cysteine Ligase (EC 6.3.2, 6.3.2.5), encoded by 702443.3.peg.4251.
- N-((R)-4-Phosphopantothenoyl)-L-cysteine + proton => carbon dioxide + Pantetheine 4-phosphate in the cytosol. Phosphopantothenoylcysteine Decarboxylase (EC 4.1.1.36), encoded by 702443.3.peg.4251.
- ATP + proton + Pantetheine 4-phosphate => Dephospho-CoA + Diphosphate in the cytosol. Phosphopantetheine Adenylyltransferase (Ec 2.7.7.3), encoded by 702443.3.peg.3750.
- ATP + Dephospho-CoA => ADP + Coenzyme A + proton in the cytosol. Dephospho Coenzyme A Kinase (EC 2.7.1.24), encoded by 702443.3.peg.2295.
- D-4-Phosphopantothenate + CTP + L-cysteine => N-((R)-4-Phosphopantothenoyl)-L-cysteine + CMP + proton + Diphosphate in the cytosol. (R)-4-Phosphopantothenate:L-Cysteine Ligase Ec:6.3.2.5, encoded by 702443.3.peg.4251.